One subsystem of Model Exported from COBRA Toolbox (emilpaulitz/PCM), a genome-scale metabolic model of an organism or community that the file does not name: 6 reactions and 2 genes.

1. ATP:glycerol 3-phosphotransferase, EC 2.7.1.30
   Adenosine 5-triphosphate + Glycerol + 0.448197 prot_standard -> Adenosine 5-diphosphate + H+, proton + sn-Glycerol 3-phosphate  (chloroplast)
   Rhea 21644, 21645; KEGG R00847; MetaNetX MNXR100348
   Note: Evidence and GPR from Uniprot or BRENDA

2. ATP:glycerol 3-phosphotransferase (reversible), EC 2.7.1.30
   Adenosine 5-diphosphate + H+, proton + sn-Glycerol 3-phosphate + 0.448197 prot_standard -> Adenosine 5-triphosphate + Glycerol  (chloroplast)
   Rhea 21644, 21645; KEGG R00847; MetaNetX MNXR100348
   Note: Evidence and GPR from Uniprot or BRENDA

3. glycerol:NAD+ oxidoreductase, EC 1.1.1.21, 1.1.1.72
   Glycerol + NAD+ + 0.448197 prot_standard -> NADH + H+, proton + D-Glyceraldehyde  (chloroplast)
   Rhea 30027, 30028; KEGG R01036; MetaNetX MNXR95709
   Note: Evidence and GPR from Uniprot or BRENDA

4. UDP-sulfoquinovose synthase, EC 3.13.1.1
   UDP-Glucose + H+, proton + Sulfite + 123.458 prot_G01186 -> H2O, water + UDP-6-sulfoquinovose  (chloroplast)
   Genes: ATAre_1_4G39670
   Rhea 13197, 13198; KEGG R05775; MetaNetX MNXR190084

5. D-glyceraldehyde:NAD+ oxidoreductase, EC 1.2.1.3
   H2O, water + D-Glyceraldehyde + NAD+ + 0.933783 prot_Q8W033 -> NADH + 2 H+, proton + Glycerate  (chloroplast)
   Genes: At4g34240
   Rhea 30783, 30784; KEGG R01752; MetaNetX MNXR100310
   Note: Imported from aragem model, gpr from Uniprot

6. glycerol:NADP+ oxidoreductase, EC 1.1.1.2, 1.1.1.21, 1.1.1.372, 1.1.1.72
   NADP+ + Glycerol + 0.448197 prot_standard -> NADPH + H+, proton + D-Glyceraldehyde  (chloroplast)
   Rhea 23592, 23593; KEGG R01041; MetaNetX MNXR95711
   Note: Evidence and GPR from Uniprot or BRENDA

Genes: At4g34240, ATAre_1_4G39670

Subsystem: glycerolipid metabolism